iAF1260 (vmspereira/MEWpy): Glycine and  Serine Metabolism
Organism: Escherichia coli str. K-12 substr. MG1655
14 reactions and 15 genes.

1. glycerate kinase, EC 2.7.1.31
   ATP + R Glycerate => H + D Glycerate 2 phosphate + ADP  (cytosol)
   Genes: garK [b3124]

2. L threonine dehydrogenase, EC 1.1.1.103
   NAD+ + L Threonine => H + Nicotinamide adenine dinucleotide reduced + L 2 Amino 3 oxobutanoate  (cytosol)
   Genes: tdh [b3616]

3. glycine C acetyltransferase, EC 2.3.1.29
   Glycine + Acetyl CoA <=> CoA + L 2 Amino 3 oxobutanoate  (cytosol)
   Genes: kbl [b3617]

4. sarcosine oxidase, EC 1.5.3.1
   H2O + O2 + Sarcosine => Hydrogen peroxide + Formaldehyde + Glycine  (cytosol)
   Genes: solA [b1059]

5. glycine hydroxymethyltransferase reversible, EC 2.1.2.1
   L Serine + 5 6 7 8 Tetrahydrofolate <=> H2O + Glycine + 5 10 Methylenetetrahydrofolate  (cytosol)
   Genes: glyA [b2551]

6. phospho L serine phosphatase pic
   O Phospho L serine + H2O => L Serine + Phosphate  (periplasm)
   Genes: aphA [b4055]

7. D serine deaminase
   D Serine => Pyruvate + Ammonium  (cytosol)
   Genes: dsdA [b2366]

8. N methyltryptophan oxidase, EC 1.5.3.2
   N Methyltryptophan + H2O + O2 => Hydrogen peroxide + L Tryptophan + Formaldehyde  (cytosol)
   Genes: solA [b1059]

9. D serine dehydrogenase
   NADP+ + D Serine <=> H + Nicotinamide adenine dinucleotide phosphate reduced + 2 Aminomalonate semialdehyde  (cytosol)
   Genes: ydfG [b1539]

10. L serine dehydrogenase
   NADP+ + L Serine <=> H + Nicotinamide adenine dinucleotide phosphate reduced + 2 Aminomalonate semialdehyde  (cytosol)
   Genes: ydfG [b1539]

11. phosphoglycerate dehydrogenase, EC 1.1.1.95
   3 Phospho D glycerate + NAD+ => H + 3 Phosphohydroxypyruvate + Nicotinamide adenine dinucleotide reduced  (cytosol)
   Genes: serA [b2913]

12. phosphoserine transaminase, EC 2.6.1.52
   L Glutamate + 3 Phosphohydroxypyruvate => 2 Oxoglutarate + O Phospho L serine  (cytosol)
   Genes: serC [b0907]

13. phosphoserine phosphatase L serine, EC 3.1.3.3
   H2O + O Phospho L serine => L Serine + Phosphate  (cytosol)
   Genes: serB [b4388]

14. L serine deaminase, EC 4.3.1.17
   L Serine => Pyruvate + Ammonium  (cytosol)
   Genes: sdaA [b1814] or sdaB [b2797] or tnaA [b3708] or tdcG [b4471]

Genes: serB, garK, tdh, kbl, solA, aphA, serC, dsdA, sdaA, sdaB, tnaA, tdcG, glyA, ydfG, serA